AAA028P02Balanced (celawson87/reverseEcology): Phosphate metabolism|Glycerolipid and Glycerophospholipid Metabolism in Bacteria
Organism: an organism or community that the file does not name
16 reactions and 1 gene.

reaction | equation | compartment | EC | gene rule | PMID
rxn10215: anteisoheptadecanoyl-1-acylglycerol-3-phosphate O-acyltransferase | 1-anteisoheptadecanoyl-sn-glycerol 3-phosphate + fa12coa -> 1,2-dianteisoheptadecanoyl-sn-glycerol 3-phosphate + CoA | cytoplasm | 2.3.1.51 | AAA028P02_AnnotatedGenome.CDS.1168 | -
rxn10219: isohexadecanoyl-1-acylglycerol-3-phosphate O-acyltransferase | 1-isohexadecanoyl-sn-glycerol 3-phosphate + fa6coa -> CoA + 1,2-diisohexadecanoyl-sn-glycerol 3-phosphate | cytoplasm | 2.3.1.51 | AAA028P02_AnnotatedGenome.CDS.1168 | -
rxn08089: 1-octadec-7-enoyl-sn-glycerol 3-phosphate O-acyltransferase (n-C18:1) | 1-octadec-11-enoyl-sn-glycerol 3-phosphate + Octadecenoyl-ACP -> ACP + 1,2-dioctadec-11-enoyl-sn-glycerol 3-phosphate | cytoplasm | 2.3.1.51 | AAA028P02_AnnotatedGenome.CDS.1168 | -
rxn10212: myristoyl-1-acylglycerol-3-phosphate O-acyltransferase | 1-tetradecanoyl-sn-glycerol 3-phosphate + Myristoyl-CoA -> CoA + 1,2-ditetradecanoyl-sn-glycerol 3-phosphate | cytoplasm | 2.3.1.51 | AAA028P02_AnnotatedGenome.CDS.1168 | -
rxn08083: 1-tetradecanoyl-sn-glycerol 3-phosphate O-acyltransferase (n-C12:0) | Dodecanoyl-ACP + 1-dodecanoyl-sn-glycerol 3-phosphate -> ACP + 1,2-didodecanoyl-sn-glycerol 3-phosphate | cytoplasm | 2.3.1.51 | AAA028P02_AnnotatedGenome.CDS.1168 | -
rxn10214: isoheptadecanoyl-1-acylglycerol-3-phosphate O-acyltransferase | fa11coa + 1-isoheptadecanoyl-sn-glycerol 3-phosphate -> CoA + 1,2-diisoheptadecanoyl-sn-glycerol 3-phosphate | cytoplasm | 2.3.1.51 | AAA028P02_AnnotatedGenome.CDS.1168 | -
rxn10211: palmitoyl-1-acylglycerol-3-phosphate O-acyltransferase | 1-hexadecanoyl-sn-glycerol 3-phosphate + Palmitoyl-CoA -> CoA + 1,2-dihexadecanoyl-sn-glycerol 3-phosphate | cytoplasm | 2.3.1.51 | AAA028P02_AnnotatedGenome.CDS.1168 | -
rxn10218: anteisopentadecanoyl-1-acylglycerol-3-phosphate O-acyltransferase | fa4coa + 1-anteisopentadecanoyl-sn-glycerol 3-phosphate -> CoA + 1,2-dianteisopentadecanoyl-sn-glycerol 3-phosphate | cytoplasm | 2.3.1.51 | AAA028P02_AnnotatedGenome.CDS.1168 | -
rxn08086: 1-hexadecanoyl-sn-glycerol 3-phosphate O-acyltransferase (n-C16:0) | 1-hexadecanoyl-sn-glycerol 3-phosphate + Palmitoyl-ACP -> ACP + 1,2-dihexadecanoyl-sn-glycerol 3-phosphate | cytoplasm | 2.3.1.51 | AAA028P02_AnnotatedGenome.CDS.1168 | -
rxn10217: isopentadecanoyl-1-acylglycerol-3-phosphate O-acyltransferase | fa3coa + 1-isopentadecanoyl-sn-glycerol 3-phosphate -> CoA + 1,2-diisopentadecanoyl-sn-glycerol 3-phosphate | cytoplasm | 2.3.1.51 | AAA028P02_AnnotatedGenome.CDS.1168 | -
rxn08087: 1-hexadec-7-enoyl-sn-glycerol 3-phosphate O-acyltransferase (n-C16:1) | 1-hexadec-9-enoyl-sn-glycerol 3-phosphate + Hexadecenoyl-ACP -> ACP + 1,2-dihexadec-9-enoyl-sn-glycerol 3-phosphate | cytoplasm | 2.3.1.51 | AAA028P02_AnnotatedGenome.CDS.1168 | -
rxn08088: 1-octadecanoyl-sn-glycerol 3-phosphate O-acyltransferase (n-C18:0) | 1-octadecanoyl-sn-glycerol 3-phosphate + Octadecanoyl-ACP -> 1,2-dioctadecanoyl-sn-glycerol 3-phosphate + ACP | cytoplasm | 2.3.1.51 | AAA028P02_AnnotatedGenome.CDS.1168 | -
rxn08085: 1-tetradec-7-enoyl-sn-glycerol 3-phosphate O-acyltransferase (n-C14:1) | Tetradecenoyl-ACP + 1-tetradec-7-enoyl-sn-glycerol 3-phosphate -> ACP + 1,2-ditetradec-7-enoyl-sn-glycerol 3-phosphate | cytoplasm | 2.3.1.51 | AAA028P02_AnnotatedGenome.CDS.1168 | -
rxn10216: isotetradecanoyl-1-acylglycerol-3-phosphate O-acyltransferase | fa1coa + 1-isotetradecanoyl-sn-glycerol 3-phosphate -> CoA + 1,2-diisotetradecanoyl-sn-glycerol 3-phosphate | cytoplasm | 2.3.1.51 | AAA028P02_AnnotatedGenome.CDS.1168 | -
rxn08084: 1-tetradecanoyl-sn-glycerol 3-phosphate O-acyltransferase (n-C14:0) | 1-tetradecanoyl-sn-glycerol 3-phosphate + Myristoyl-ACP -> ACP + 1,2-ditetradecanoyl-sn-glycerol 3-phosphate | cytoplasm | 2.3.1.51 | AAA028P02_AnnotatedGenome.CDS.1168 | -
rxn10213: stearoyl-1-acylglycerol-3-phosphate O-acyltransferase | strcoa + 1-octadecanoyl-sn-glycerol 3-phosphate -> CoA + 1,2-dioctadecanoyl-sn-glycerol 3-phosphate | cytoplasm | 2.3.1.51 | AAA028P02_AnnotatedGenome.CDS.1168 | -